Transport, extracellular in Enterococcus faecalis TX0109 (part 2 of 2)
Subsystem of AGORA2 Enterococcus faecalis TX0109, a genome-scale metabolic model of Enterococcus faecalis TX0109, version 2.01. It holds 175 reactions and 198 genes.

81. Glycyl-L-phenylalanine transport via ABC system
   ATP [cytosol] + Glycylphenylalanine [extracellular space] + H2O [cytosol] -> ADP [cytosol] + Glycylphenylalanine [cytosol] + H+ [cytosol] + phosphate [cytosol]
   Genes: (HMPREF9505_RS14355 or HMPREF9505_RS04750) or (HMPREF9505_RS14345 or HMPREF9505_RS04740) or (HMPREF9505_RS14360 or HMPREF9505_RS04745) or (HMPREF9505_RS04725 or HMPREF9505_RS14255 or HMPREF9505_RS16510 or HMPREF9505_RS13265 or HMPREF9505_RS06535 or HMPREF9505_RS15155 or HMPREF9505_RS17250 or HMPREF9505_RS14340 or HMPREF9505_RS03635 or HMPREF9505_RS11190)

82. Glycyl-L-proline transport via ABC system
   ATP [cytosol] + Glycylproline [extracellular space] + H2O [cytosol] -> ADP [cytosol] + Glycylproline [cytosol] + H+ [cytosol] + phosphate [cytosol]
   Genes: (HMPREF9505_RS04750 or HMPREF9505_RS14355) or (HMPREF9505_RS14345 or HMPREF9505_RS04740) or (HMPREF9505_RS14360 or HMPREF9505_RS04745) or (HMPREF9505_RS13265 or HMPREF9505_RS16510 or HMPREF9505_RS06535 or HMPREF9505_RS14255 or HMPREF9505_RS04725 or HMPREF9505_RS14340 or HMPREF9505_RS03635 or HMPREF9505_RS11190 or HMPREF9505_RS15155 or HMPREF9505_RS17250)

83. Glycyl-L-tyrosine transport via ABC system
   ATP [cytosol] + Glycyl-L-tyrosine [extracellular space] + H2O [cytosol] -> ADP [cytosol] + Glycyl-L-tyrosine [cytosol] + H+ [cytosol] + phosphate [cytosol]
   Genes: (HMPREF9505_RS14355 or HMPREF9505_RS04750) or (HMPREF9505_RS14345 or HMPREF9505_RS04740) or (HMPREF9505_RS14360 or HMPREF9505_RS04745) or (HMPREF9505_RS03635 or HMPREF9505_RS14340 or HMPREF9505_RS11190 or HMPREF9505_RS15155 or HMPREF9505_RS17250 or HMPREF9505_RS13265 or HMPREF9505_RS16510 or HMPREF9505_RS06535 or HMPREF9505_RS14255 or HMPREF9505_RS04725)

84. Glycine Reversible Transport via Proton Symport
   Glycine [extracellular space] + H+ [extracellular space] <-> Glycine [cytosol] + H+ [cytosol]
   Genes: 749502.3.1831_7.peg

85. guanine transport in via proton symport
   Guanine [extracellular space] + H+ [extracellular space] -> Guanine [cytosol] + H+ [cytosol]

86. H2O Transport via Diffusion
   H2O [extracellular space] <-> H2O [cytosol]

87. Heme transport via ABC system, EC 3.6.3.41
   ATP [cytosol] + H2O [cytosol] + Protoheme [extracellular space] -> ADP [cytosol] + H+ [cytosol] + Protoheme [cytosol] + phosphate [cytosol]

88. Mercury (Hg+2) ABC transporter
   ATP [cytosol] + H2O [cytosol] + Hg2+ [cytosol] -> ADP [cytosol] + H+ [cytosol] + Hg2+ [extracellular space] + phosphate [cytosol]
   Genes: HMPREF9505_RS10735 or HMPREF9505_RS17485 or HMPREF9505_RS04575 or HMPREF9505_RS0103140 or HMPREF9505_RS07025 or HMPREF9505_RS08250

89. L-histidine reversible transport via proton symport
   H+ [extracellular space] + L-histidine [extracellular space] <-> H+ [cytosol] + L-histidine [cytosol]

90. Hydroxymethylpyrimidine transport via ABC
   4-Amino-5-hydroxymethyl-2-methylpyrimidine [extracellular space] + ATP [cytosol] + H2O [cytosol] -> 4-Amino-5-hydroxymethyl-2-methylpyrimidine [cytosol] + ADP [cytosol] + H+ [cytosol] + phosphate [cytosol]
   Genes: 749502.3.1848_26.peg or 749502.3.1849_29.peg or 749502.3.1850_28.peg

91. Hypoxanthine Transport
   Hypoxanthine [extracellular space] <-> Hypoxanthine [cytosol]
   Genes: HMPREF9505_RS11705 or HMPREF9505_RS05555

92. L-isoleucine reversible transport via proton symport
   H+ [extracellular space] + L-isoleucine [extracellular space] <-> H+ [cytosol] + L-isoleucine [cytosol]
   Genes: HMPREF9505_RS05885

93. Lactulose transport via proton symport
   H+ [extracellular space] + Lactulose [extracellular space] <-> H+ [cytosol] + Lactulose [cytosol]

94. lactose transport via ABC system (import)
   ATP [cytosol] + H2O [cytosol] + Lactose [extracellular space] -> ADP [cytosol] + H+ [cytosol] + Lactose [cytosol] + phosphate [cytosol]

95. L-leucine reversible transport via proton symport
   H+ [extracellular space] + L-leucine [extracellular space] <-> H+ [cytosol] + L-leucine [cytosol]
   Genes: HMPREF9505_RS05885

96. L-lysine reversible transport via proton symport
   H+ [extracellular space] + L-lysine [extracellular space] <-> H+ [cytosol] + L-lysine [cytosol]
   Genes: 749502.3.454_27.peg or 749502.3.455_28.peg

97. L-Lactate Reversible Transport via Proton Symport
   H+ [extracellular space] + L-lactate [extracellular space] <-> H+ [cytosol] + L-lactate [cytosol]

98. maltohexaose transport via ABC system
   ATP [cytosol] + H2O [cytosol] + Maltohexaose [extracellular space] -> ADP [cytosol] + H+ [cytosol] + Maltohexaose [cytosol] + phosphate [cytosol]
   Genes: HMPREF9505_RS11010 or HMPREF9505_RS11015 or HMPREF9505_RS11005

99. Maltotriose transport via ABC system, EC 3.6.3
   ATP [cytosol] + H2O [cytosol] + maltotriose [extracellular space] -> ADP [cytosol] + H+ [cytosol] + maltotriose [cytosol] + phosphate [cytosol]
   Genes: HMPREF9505_RS11015 and HMPREF9505_RS11010 and unknown gene and HMPREF9505_RS11005

100. maltose transport via ABC system, EC 3.6.3.19
   ATP [cytosol] + H2O [cytosol] + Maltose [extracellular space] -> ADP [cytosol] + H+ [cytosol] + Maltose [cytosol] + phosphate [cytosol]
   Genes: ((HMPREF9505_RS09380 or HMPREF9505_RS14755) and (HMPREF9505_RS14760 or HMPREF9505_RS09390) and (HMPREF9505_RS09385 or HMPREF9505_RS14750)) or HMPREF9505_RS04880 or (HMPREF9505_RS11005 and HMPREF9505_RS11010 and HMPREF9505_RS11015)

101. maltose transport via PEP:Pyr PTS
   Maltose [extracellular space] + Phosphoenolpyruvate [cytosol] -> Maltose 6-phosphate [cytosol] + Pyruvate [cytosol]
   Genes: (HMPREF9505_RS04975 or HMPREF9505_RS06685) and unknown gene and (HMPREF9505_RS04975 or HMPREF9505_RS06685) and HMPREF9505_RS17710

102. L-malate reversible transport via proton symport
   H+ [extracellular space] + L-malate [extracellular space] <-> H+ [cytosol] + L-malate [cytosol]

103. mannotriose transport via ABC transporter
   ATP [cytosol] + H2O [cytosol] + mannotriose (beta-1,4) [extracellular space] -> ADP [cytosol] + H+ [cytosol] + mannotriose (beta-1,4) [cytosol] + phosphate [cytosol]

104. mannose transport via ABC transporter
   ATP [cytosol] + H2O [cytosol] + D-Mannose [extracellular space] -> ADP [cytosol] + H+ [cytosol] + D-Mannose [cytosol] + phosphate [cytosol]

105. D-mannose transport via PEP:Pyr PTS
   D-Mannose [extracellular space] + Phosphoenolpyruvate [cytosol] -> D-Mannose 6-phosphate [cytosol] + Pyruvate [cytosol]
   Genes: (HMPREF9505_RS11835 or HMPREF9505_RS09885 or HMPREF9505_RS06710) or (HMPREF9505_RS17710 and (HMPREF9505_RS09880 or HMPREF9505_RS11840 or HMPREF9505_RS06715) and (HMPREF9505_RS06720 or HMPREF9505_RS09870) and (HMPREF9505_RS09875 or HMPREF9505_RS14085 or HMPREF9505_RS06725 or HMPREF9505_RS0103480 or HMPREF9505_RS06720) and unknown gene)

106. L-methionyl-L-alanine transport via ABC system
   ATP [cytosol] + H2O [cytosol] + L-methionyl-L-alanine [extracellular space] -> ADP [cytosol] + H+ [cytosol] + L-methionyl-L-alanine [cytosol] + phosphate [cytosol]
   Genes: (HMPREF9505_RS14355 or HMPREF9505_RS04750) or (HMPREF9505_RS14345 or HMPREF9505_RS04740) or (HMPREF9505_RS14360 or HMPREF9505_RS04745) or (HMPREF9505_RS17250 or HMPREF9505_RS15155 or HMPREF9505_RS11190 or HMPREF9505_RS03635 or HMPREF9505_RS14340 or HMPREF9505_RS14255 or HMPREF9505_RS04725 or HMPREF9505_RS06535 or HMPREF9505_RS13265 or HMPREF9505_RS16510)

107. D-methionine transport via ABC system
   ATP [cytosol] + H2O [cytosol] + D-Methionine [extracellular space] -> ADP [cytosol] + H+ [cytosol] + D-Methionine [cytosol] + phosphate [cytosol]
   Genes: (HMPREF9505_RS08685 or WP_002359679.1 or HMPREF9505_RS09535 or HMPREF9505_RS11910) and unknown gene and (HMPREF9505_RS09530 or HMPREF9505_RS08680)

108. L-methionine S-oxide transport via ABC system
   ATP [cytosol] + H2O [cytosol] + L-Methionine Sulfoxide [extracellular space] -> ADP [cytosol] + H+ [cytosol] + L-Methionine Sulfoxide [cytosol] + phosphate [cytosol]
   Genes: unknown gene and (HMPREF9505_RS08680 or HMPREF9505_RS09530) and (HMPREF9505_RS09535 or HMPREF9505_RS08685 or WP_002359679.1 or HMPREF9505_RS11910)

109. L-methionine R-oxide transport via ABC system
   ATP [cytosol] + H2O [cytosol] + L-methionine-R-sulfoxide [extracellular space] -> ADP [cytosol] + H+ [cytosol] + L-methionine-R-sulfoxide [cytosol] + phosphate [cytosol]
   Genes: (HMPREF9505_RS08680 or HMPREF9505_RS09530) and unknown gene and (HMPREF9505_RS11910 or WP_002359679.1 or HMPREF9505_RS08685 or HMPREF9505_RS09535)

110. L-methionine transport via ABC system
   ATP [cytosol] + H2O [cytosol] + L-methionine [extracellular space] -> ADP [cytosol] + H+ [cytosol] + L-methionine [cytosol] + phosphate [cytosol]
   Genes: 749502.3.1176_28.peg or 749502.3.1185_25.peg or 749502.3.1621_23.peg or 749502.3.1622_24.peg or 749502.3.1623_25.peg or 749502.3.1834_23.peg or 749502.3.771_28.peg or 749502.3.772_27.peg or 749502.3.773_26.peg

111. Menaquinone Secretion/ Uptake (Menaquinone 8)
   Menaquinone 8 [cytosol] <-> Menaquinone 8 [extracellular space]

112. mannitol transport via PEP:Pyr PTS
   D-Mannitol [extracellular space] + Phosphoenolpyruvate [cytosol] -> D-Mannitol 1-phosphate [cytosol] + Pyruvate [cytosol]
   Genes: unknown gene and (HMPREF9505_RS13915 or HMPREF9505_RS13900) and HMPREF9505_RS17710 and (HMPREF9505_RS13890 or HMPREF9505_RS13910) and (HMPREF9505_RS13910 or HMPREF9505_RS13890)

113. manganese transport via ABC system, EC 3.6.3.35
   ATP [cytosol] + H2O [cytosol] + Mn2+ [extracellular space] -> ADP [cytosol] + H+ [cytosol] + Mn2+ [cytosol] + phosphate [cytosol]
   Genes: unknown gene and HMPREF9505_RS09565 and HMPREF9505_RS09555 and HMPREF9505_RS09560

114. manganese transport in via proton symport
   H+ [extracellular space] + Mn2+ [extracellular space] -> H+ [cytosol] + Mn2+ [cytosol]
   Genes: HMPREF9505_RS11205 or HMPREF9505_RS10105

115. Menaquinone 7 secretion
   Menaquinone 7 [cytosol] -> Menaquinone 7 [extracellular space]

116. Transport of Thf, Extracellular
   5-Methyltetrahydrofolate [cytosol] -> 5-Methyltetrahydrofolate [extracellular space]

117. Nicotinic acid transport in via ABC transporter
   ATP [cytosol] + H2O [cytosol] + Nicotinate [extracellular space] -> ADP [cytosol] + H+ [cytosol] + Nicotinate [cytosol] + phosphate [cytosol]
   Genes: 749502.3.263.peg

118. Sodium Proton Antiporter (H:Na Is 1:1)
   H+ [extracellular space] + Sodium [cytosol] <-> H+ [cytosol] + Sodium [extracellular space]
   Genes: (HMPREF9505_RS13630 or HMPREF9505_RS15475) or ((WP_002397523.1 or WP_002383673.1) and (HMPREF9505_RS13630 or HMPREF9505_RS15475))

119. Transport of Ammonium ion, EC 3.2.1.18
   Ammonium [extracellular space] <-> Ammonium [cytosol]

120. NMN permease
   NMN [extracellular space] -> NMN [cytosol]
   Genes: 749502.3.2726_8.peg

121. O2 transport in via diffusion
   O2 [extracellular space] -> O2 [cytosol]

122. Lead (Pb+2) ABC transporter
   ATP [cytosol] + H2O [cytosol] + Lead [cytosol] -> ADP [cytosol] + H+ [cytosol] + Lead [extracellular space] + phosphate [cytosol]
   Genes: HMPREF9505_RS0103140 or HMPREF9505_RS17485 or HMPREF9505_RS04575 or HMPREF9505_RS10735 or HMPREF9505_RS07025 or HMPREF9505_RS08250

123. phosphate transport via ABC system, EC 3.6.3.27
   ATP [cytosol] + H2O [cytosol] + phosphate [extracellular space] -> ADP [cytosol] + H+ [cytosol] + 2 phosphate [cytosol]
   Genes: (HMPREF9505_RS16085 or HMPREF9505_RS16360) and HMPREF9505_RS16355 and HMPREF9505_RS16350 and (HMPREF9505_RS16340 or HMPREF9505_RS16345)

124. Transport of Orthophosphate, EC 3.2.1.18
   H+ [extracellular space] + phosphate [extracellular space] <-> H+ [cytosol] + phosphate [cytosol]
   Genes: HMPREF9505_RS08880

125. Pantothenate transport via ECF transporter
   ATP [cytosol] + H2O [cytosol] + (R)-Pantothenate [extracellular space] -> ADP [cytosol] + H+ [cytosol] + phosphate [cytosol] + (R)-Pantothenate [cytosol]

126. Diphosphate export via proton symport
   H+ [cytosol] + Diphosphate [cytosol] -> H+ [extracellular space] + Diphosphate [extracellular space]
   Genes: HMPREF9505_RS08880

127. L-proline transport via ABC system
   ATP [cytosol] + H2O [cytosol] + L-proline [extracellular space] -> ADP [cytosol] + H+ [cytosol] + phosphate [cytosol] + L-proline [cytosol]
   Genes: HMPREF9505_RS17890 or HMPREF9505_RS17885

128. Putrescine-ABC transport, EC 3.6.3.31
   ATP [cytosol] + H2O [cytosol] + Putrescine [extracellular space] -> ADP [cytosol] + H+ [cytosol] + phosphate [cytosol] + Putrescine [cytosol]
   Genes: unknown gene and (HMPREF9505_RS08130 or HMPREF9505_RS12430) and (HMPREF9505_RS08125 or HMPREF9505_RS12420) and unknown gene and (HMPREF9505_RS08135 or HMPREF9505_RS12425) and (HMPREF9505_RS12415 or HMPREF9505_RS08140 or HMPREF9505_RS07525) and unknown gene

129. Pyridoxamine transport via ECF transporter
   ATP [cytosol] + H2O [cytosol] + Pyridoxamine [extracellular space] -> ADP [cytosol] + H+ [cytosol] + phosphate [cytosol] + Pyridoxamine [cytosol]

130. Pyridoxine transport via ECF transporter
   ATP [cytosol] + H2O [cytosol] + Pyridoxine [extracellular space] -> ADP [cytosol] + H+ [cytosol] + phosphate [cytosol] + Pyridoxine [cytosol]

131. Pyridoxal transport via ECF transporter
   ATP [cytosol] + H2O [cytosol] + Pyridoxal [extracellular space] -> ADP [cytosol] + H+ [cytosol] + phosphate [cytosol] + Pyridoxal [cytosol]

132. Ubiquinone-8 uptake via ABC transporter
   ATP [cytosol] + H2O [cytosol] + Ubiquinone-8 [extracellular space] -> ADP [cytosol] + H+ [cytosol] + phosphate [cytosol] + Ubiquinone-8 [cytosol]

133. beta-glucuronidase reaction product export R406
   R406 [cytosol] -> R406 [extracellular space]

134. R788 (Fostamatinib) transport in via proton symport
   H+ [extracellular space] + R788 (Fostamatinib) [extracellular space] -> H+ [cytosol] + R788 (Fostamatinib) [cytosol]

135. riboflavin transport in via proton symport
   H+ [extracellular space] + Riboflavin [extracellular space] -> H+ [cytosol] + Riboflavin [cytosol]
   Genes: HMPREF9505_RS15315

136. Postulated Transport Reaction
   Riboflavin [extracellular space] <-> Riboflavin [cytosol]
   Genes: 749502.3.1428.peg

137. Riboflavin Transport (ATP Dependent)
   ATP [cytosol] + H2O [cytosol] + Riboflavin [extracellular space] -> ADP [cytosol] + H+ [cytosol] + phosphate [cytosol] + Riboflavin [cytosol]
   Genes: 749502.3.2279.peg

138. salicin transport via PEP:Pyr PTS
   Phosphoenolpyruvate [cytosol] + Salicin [extracellular space] -> Pyruvate [cytosol] + Salicin 6-phosphate [cytosol]
   Genes: unknown gene and (HMPREF9505_RS15625 or HMPREF9505_RS08370 or HMPREF9505_RS03985 or HMPREF9505_RS13505) and (HMPREF9505_RS03985 or HMPREF9505_RS13505 or HMPREF9505_RS15625 or HMPREF9505_RS08370) and (HMPREF9505_RS15625 or HMPREF9505_RS08370 or HMPREF9505_RS03985 or HMPREF9505_RS13505) and HMPREF9505_RS17710

139. D sorbitol transport via PEPPyr PTS
   Phosphoenolpyruvate [cytosol] + D-glucitol [extracellular space] -> Pyruvate [cytosol] + D-Sorbitol 6-phosphate [cytosol]
   Genes: HMPREF9505_RS03850 and HMPREF9505_RS03855 and unknown gene and HMPREF9505_RS17710 and HMPREF9505_RS03845

140. L-serine reversible transport via proton symport
   H+ [extracellular space] + L-serine [extracellular space] <-> H+ [cytosol] + L-serine [cytosol]

141. sulfate transport in via proton symport
   H+ [extracellular space] + sulfate [extracellular space] <-> H+ [cytosol] + sulfate [cytosol]
   Genes: WP_002380126.1 or HMPREF9505_RS04795 or HMPREF9505_RS07290

142. spermidine transport via ABC system, EC 3.6.3.31
   ATP [cytosol] + H2O [cytosol] + Spermidine [extracellular space] -> ADP [cytosol] + H+ [cytosol] + phosphate [cytosol] + Spermidine [cytosol]
   Genes: unknown gene and (HMPREF9505_RS12425 or HMPREF9505_RS08135) and (HMPREF9505_RS12430 or HMPREF9505_RS08130) and unknown gene and (HMPREF9505_RS08125 or HMPREF9505_RS12420) and (HMPREF9505_RS12415 or HMPREF9505_RS07525 or HMPREF9505_RS08140) and unknown gene

143. stachyose transport via ABC system (import)
   ATP [cytosol] + H2O [cytosol] + Stachyose [extracellular space] -> ADP [cytosol] + H+ [cytosol] + phosphate [cytosol] + Stachyose [cytosol]

144. succinate transport via proton symport
   H+ [extracellular space] + Succinate [extracellular space] <-> H+ [cytosol] + Succinate [cytosol]

145. sucrose transport via PEP:Pyr PTS, EC 2.7.1.69
   Phosphoenolpyruvate [cytosol] + Sucrose [extracellular space] -> Pyruvate [cytosol] + Sucrose 6-phosphate [cytosol]
   Genes: HMPREF9505_RS17710 and (HMPREF9505_RS15595 or HMPREF9505_RS08915) and (HMPREF9505_RS15595 or HMPREF9505_RS08915) and unknown gene

146. Tetrahydrofolate secretion
   5,6,7,8-Tetrahydrofolate [cytosol] -> 5,6,7,8-Tetrahydrofolate [extracellular space]

147. thiamine transport via ABC system
   ATP [cytosol] + H2O [cytosol] + Thiamin [extracellular space] -> ADP [cytosol] + H+ [cytosol] + phosphate [cytosol] + Thiamin [cytosol]
   Genes: 749502.3.21.peg

148. Thiamine Transport in via Proton Antiport
   H+ [cytosol] + Thiamin [extracellular space] <-> H+ [extracellular space] + Thiamin [cytosol]
   Genes: HMPREF9505_RS10560

149. L-threonine reversible transport via proton symport
   H+ [extracellular space] + L-threonine [extracellular space] <-> H+ [cytosol] + L-threonine [cytosol]

150. Trimethylamine N-oxide transport via proton symport, reversible
   H+ [extracellular space] + Trimethylamine N-oxide [extracellular space] <-> H+ [cytosol] + Trimethylamine N-oxide [cytosol]

151. Trimethylamine transport via proton symport, reversible
   H+ [extracellular space] + trimethylamine [extracellular space] <-> H+ [cytosol] + trimethylamine [cytosol]

152. trehalose transport via PEP:Pyr PTS, EC 2.7.1.69
   Phosphoenolpyruvate [cytosol] + Trehalose [extracellular space] -> Pyruvate [cytosol] + alpha,alpha-Trehalose 6-phosphate [cytosol]
   Genes: HMPREF9505_RS17710 and HMPREF9505_RS09430 and HMPREF9505_RS09430 and unknown gene

153. L-tryptophan reversible transport via proton symport
   H+ [extracellular space] + L-tryptophan [extracellular space] <-> H+ [cytosol] + L-tryptophan [cytosol]

154. Tyramine transport in via proton symport reversible
   H+ [extracellular space] + Tyramine [extracellular space] <-> H+ [cytosol] + Tyramine [cytosol]

155. L-tyrosine reversible transport via proton symport
   H+ [extracellular space] + L-tyrosine [extracellular space] <-> H+ [cytosol] + L-tyrosine [cytosol]
   Genes: 749502.3.2823.peg

156. uracil transport in via proton symport
   H+ [extracellular space] + uracil [extracellular space] -> H+ [cytosol] + uracil [cytosol]
   Genes: HMPREF9505_RS10560 or HMPREF9505_RS16160

157. L-valine reversible transport via proton symport
   H+ [extracellular space] + L-valine [extracellular space] <-> H+ [cytosol] + L-valine [cytosol]
   Genes: HMPREF9505_RS05885

158. xanthine transport in via proton symport
   H+ [extracellular space] + Xanthine [extracellular space] -> H+ [cytosol] + Xanthine [cytosol]
   Genes: 749502.3.1067.peg or 749502.3.1121.peg

159. zinc transport via ABC system, EC 3.6.3.5
   ATP [cytosol] + H2O [cytosol] + Zinc [extracellular space] -> ADP [cytosol] + H+ [cytosol] + phosphate [cytosol] + Zinc [cytosol]
   Genes: HMPREF9505_RS06555 and HMPREF9505_RS06565 and (HMPREF9505_RS17365 or HMPREF9505_RS06560)

160. Major Facilitator (Mfs) Tcdb:2.A.18.6.3
   L-glutamate [extracellular space] + Sodium [extracellular space] -> L-glutamate [cytosol] + Sodium [cytosol]
   Genes: HMPREF9505_RS13795

161. Major Facilitator(MFS) TCDB:2.A.1.14.6
   Chloride [extracellular space] <-> Chloride [cytosol]
   Genes: HMPREF9505_RS07265

162. 7-Aminoclonazepam transport, reversible, hypothetical reaction
   7-Aminoclonazepam [extracellular space] <-> 7-Aminoclonazepam [cytosol]

163. 7-Amino Nitrozepam transport, reversible, hypothetical reaction
   7-Amino Nitrozepam [extracellular space] <-> 7-Amino Nitrozepam [cytosol]

164. Chloramphenicol transport, reversible, hypothetical reaction
   Chloramphenicol [extracellular space] <-> Chloramphenicol [cytosol]

165. Clonazepam transport, reversible, hypothetical reaction
   Clonazepam [extracellular space] <-> Clonazepam [cytosol]

166. Nitrosochloramphenicol transport, reversible, hypothetical reaction
   Nitrosochloramphenicol [extracellular space] <-> Nitrosochloramphenicol [cytosol]

167. Nitrazepam transport, reversible, hypothetical reaction
   Nitrazepam, Benzalin, Neozepam [extracellular space] <-> Nitrazepam, Benzalin, Neozepam [cytosol]

168. Copper transport via ABC system, EC 3.6.3.4
   ATP [cytosol] + Cu2+ [extracellular space] + H2O [cytosol] -> ADP [cytosol] + Cu2+ [cytosol] + H+ [cytosol] + phosphate [cytosol]
   Genes: HMPREF9505_RS10735 or WP_002397561.1 or HMPREF9505_RS07025 or HMPREF9505_RS08250 or WP_002346660.1 or HMPREF9505_RS04575 or HMPREF9505_RS17485 or HMPREF9505_RS13640 or HMPREF9505_RS0103140 or WP_002397961.1

169. Copper export via ATPase, EC 3.6.3, 3.6.3.4
   ATP [cytosol] + Cu2+ [cytosol] + H2O [cytosol] -> ADP [cytosol] + Cu2+ [extracellular space] + H+ [cytosol] + phosphate [cytosol]
   Genes: WP_002397561.1 or HMPREF9505_RS10735 or WP_002346660.1 or HMPREF9505_RS07025 or HMPREF9505_RS08250 or HMPREF9505_RS0103140 or HMPREF9505_RS13640 or HMPREF9505_RS04575 or HMPREF9505_RS17485 or WP_002397961.1

170. potassium transport via uniport reversible (facilitated diffusion)
   potassium [extracellular space] <-> potassium [cytosol]

171. potassium proton antiporter irreversible
   H+ [extracellular space] + potassium [cytosol] -> H+ [cytosol] + potassium [extracellular space]
   Genes: HMPREF9505_RS13625 or HMPREF9505_RS07625

172. magnesium transport via ABC system, EC 3.6.3.2
   ATP [cytosol] + H2O [cytosol] + magnesium [extracellular space] -> ADP [cytosol] + H+ [cytosol] + magnesium [cytosol] + phosphate [cytosol]

173. magnesium transport in/out via permease (no H+)
   magnesium [cytosol] <-> magnesium [extracellular space]
   Genes: HMPREF9505_RS16895

174. D-ribose transport out via ABC system
   ATP [cytosol] + H2O [cytosol] + D-ribose [cytosol] -> ADP [cytosol] + H+ [cytosol] + phosphate [cytosol] + D-ribose [extracellular space]
   Genes: unknown gene and HMPREF9505_RS11730 and unknown genes

175. D-ribose transport via ABC system, EC 3.6.3.17
   ATP [cytosol] + H2O [cytosol] + D-ribose [extracellular space] -> ADP [cytosol] + H+ [cytosol] + phosphate [cytosol] + D-ribose [cytosol]
   Genes: (HMPREF9505_RS11730 and unknown genes or HMPREF9505_RS11725